Phosphatidylethanolamine Biosynthesis PE(22:6(4Z,7Z,10Z,13Z,16Z,19Z)/20:3(5Z,8Z,11Z)) (SMP0167167, PW168836)

Organism: Rattus norvegicus
Category: Metabolite Pathway / Metabolic
Propagated by homology from SMP0015824

Reactions among these elements
1. Ethanolamine + Adenosine triphosphate => O-Phosphoethanolamine + Adenosine diphosphate + Hydrogen Ion; enzyme: Choline/ethanolamine kinase (Chka)
2. CDP-ethanolamine + DG(22:6(4Z,7Z,10Z,13Z,16Z,19Z)/20:3(5Z,8Z,11Z)/0:0) => Cytidine monophosphate + PE(22:6(4Z,7Z,10Z,13Z,16Z,19Z)/20:3(5Z,8Z,11Z)); enzyme: Choline/ethanolaminephosphotransferase
3. PC(22:6(4Z,7Z,10Z,13Z,16Z,19Z)/20:3(5Z,8Z,11Z)) + L-Serine => Choline + PS(22:6(4Z,7Z,10Z,13Z,16Z,19Z)/20:3(5Z,8Z,11Z)); enzyme: Phosphatidylserine synthase
4. PS(22:6(4Z,7Z,10Z,13Z,16Z,19Z)/20:3(5Z,8Z,11Z)) => PE(22:6(4Z,7Z,10Z,13Z,16Z,19Z)/20:3(5Z,8Z,11Z)) + Carbon dioxide; enzyme: Phosphatidylserine decarboxylase

Proteins
Choline/ethanolamine kinase; Choline-phosphate cytidylyltransferase B; PhosphatidylSerine SYnthase; Choline/EthanolaminePhosphoTransferase

Genes in the diagram
Etnk2, Pcyt1b, Ptdss1, Pisd, Selenoi

Metabolites
Adenosine diphosphate; Adenosine triphosphate; Carbon dioxide; CDP-ethanolamine; Choline; Cytidine monophosphate; Cytidine triphosphate; DG(22:6(4Z,7Z,10Z,13Z,16Z,19Z)/20:3(5Z,8Z,11Z)/0:0); Ethanolamine; Hydrogen Ion; L-Serine; O-Phosphoethanolamine; PC(22:6(4Z,7Z,10Z,13Z,16Z,19Z)/20:3(5Z,8Z,11Z)); PE(22:6(4Z,7Z,10Z,13Z,16Z,19Z)/20:3(5Z,8Z,11Z)); Phosphatidylcholine; PS(22:6(4Z,7Z,10Z,13Z,16Z,19Z)/20:3(5Z,8Z,11Z)); Pyrophosphate

Summary
Phosphatidylethanolamines (PE) are a class of phospholipids that incorporate a phosphoric acid headgroup into a diacylglycerol backbone. They are the second most abundant phospholipid in eukaryotic cell membranes, and contrary to phosphatidylcholine, it is concentrated with phosphatidylserine in the cell membrane's inner leaflet. In Homo sapiens, there exist two phosphatidylethanolamine biosynthesis pathways. In the visualization, all enzymes that are dark green in colour are membrane-localized. The first pathway synthesizes phosphatidylethanolamine from ethanolamine via the Kennedy pathway. First, the cytosol-localized enzyme choline/ethanolamine kinase catalyzes the conversion of choline into phosphocholine. Second, choline-phosphate cytidylyltransferase, localized to the endoplasmic reticulum membrane, catalyzes the conversion of phosphocholine to CDP-choline. Last, choline/ethanolaminephosphotransferase catalyzes phosphatidylcholine biosynthesis from CDP-choline. It requires either magnesium or manganese ions as cofactors. Phosphatidylethanolamine is also synthesized from phosphatidylserine at the mitochondrial inner membrane by phosphatidylserine decarboxylase. Phosphatidylserine, itself, is synthesized using a base-exchange reaction with phosphatidylcholine. This reaction is catalyzed by phosphatidylserine synthase which is located in the endoplasmic reticulum membrane.

References
PMID 15057822, PMID 15632090, PMID 22673903